1134454.3 (emmamglass/ProbioticsAndWomensHealth): D-Glutamine and D-glutamate metabolism
Organism: Cutibacterium acnes HL096PA1
3 reactions and 5 genes.
The model file names no subsystems; reactions are grouped by the subsystem or pathway that their identifiers have in BiGG, VMH, KEGG or MetaCyc, so a group may be only a fragment of its pathway.
The model names genes by KEGG entries, such as ndk:I601_2734. These are probably homologs, not this organism's own genes.

1. UDP-N-acetylmuramate:L-alanine ligase (ADP-forming) (rxn02286_c), EC 6.3.2.8
   UDP-MurNAc + ATP + L-Alanine => ADP + Phosphate + H+ + UDP-N-acetylmuramoyl-L-alanine  (cytosol)
   Genes: ndk:I601_2734 or kal:KALB_7112 or pak:HMPREF0675_3827

2. UDP-N-acetylmuramoyl-L-alanine:D-glutamate ligase(ADP-forming) (rxn02008_c), EC 6.3.2.9
   UDP-N-acetylmuramoyl-L-alanine + D-Glutamate + ATP => UDP-N-acetylmuramoyl-L-alanyl-D-glutamate + ADP + Phosphate + H+  (cytosol)
   Genes: pak:HMPREF0675_3824

3. Glutamate Racemase (rxn00193_c), EC 5.1.1.3
   L-Glutamate <=> D-Glutamate  (cytosol)
   Genes: pak:HMPREF0675_4725